Nitrogen metabolism in Mycobacterium sp. (strain Spyr1)
Subsystem of Path2Models BMID000000140578, a genome-scale metabolic model of Mycobacterium sp. (strain Spyr1). It holds 18 reactions and 30 genes.
The model assigns no subsystems; reactions are grouped by the KEGG pathway of their KEGG reaction, so a group may be only a fragment of its pathway. Arrows are two-way because the pipeline did not curate directions.

reaction | equation | compartment | EC | gene rule | PMID
L-Glutamate:ammonia ligase (ADP-forming) | H(+) + L-glutamine zwitterion + ADP + phosphate <-> NH4(+) + ATP + L-glutamate | intracellular | 6.3.1.2 | Mspyr1_20310 or Mspyr1_22530 or Mspyr1_22590 or Mspyr1_26470 or Mspyr1_34100 or Mspyr1_48790 or Mspyr1_17640 | -
L-Glutamate:NADP+ oxidoreductase (transaminating) | H(+) + 2-oxoglutarate + L-glutamine zwitterion + NADPH <-> NADP(+) + 2 L-glutamate | intracellular | 1.4.1.13 | Mspyr1_29360 or Mspyr1_29370 or Mspyr1_50720 or Mspyr1_50730 or Mspyr1_13320 or Mspyr1_19990 or Mspyr1_22800 or Mspyr1_34110 | -
L-glutamate:NAD+ oxidoreductase (transaminating) | H(+) + NADH(2-) + 2-oxoglutarate + L-glutamine zwitterion <-> NAD(+) + 2 L-glutamate | intracellular | 1.4.1.14 | Mspyr1_29360 or Mspyr1_29370 or Mspyr1_50720 or Mspyr1_50730 or Mspyr1_13320 or Mspyr1_19990 or Mspyr1_22800 or Mspyr1_34110 | -
L-glutamate:NAD+ oxidoreductase (deaminating) | H2O + NAD(+) + L-glutamate <-> H(+) + NADH(2-) + NH4(+) + 2-oxoglutarate | intracellular | 1.4.1.2, 1.4.1.3, 1.4.1.4 | Mspyr1_19990 or Mspyr1_13320 or Mspyr1_29360 or Mspyr1_29370 or Mspyr1_50720 or Mspyr1_50730 | -
L-Glutamate:NADP+ oxidoreductase (deaminating) | H2O + NADP(+) + L-glutamate <-> H(+) + NH4(+) + 2-oxoglutarate + NADPH | intracellular | 1.4.1.13, 1.4.1.2, 1.4.1.3, 1.4.1.4 | Mspyr1_13320 or Mspyr1_19990 or Mspyr1_29360 or Mspyr1_29370 or Mspyr1_50720 or Mspyr1_50730 | -
NIRBD-RXN.c | 5 H(+) + 3 NADH(2-) + nitrite <-> NH4(+) + 2 H2O + 3 NAD(+) | intracellular | 1.6.6.-, 1.7.1.4 | Mspyr1_03690 or Mspyr1_03700 or Mspyr1_23450 or Mspyr1_23460 | -
nitrite:NAD+ oxidoreductase | H(+) + NADH(2-) + nitrate <-> nitrite + H2O + NAD(+) | intracellular | 1.17.3.2, 1.7.1.1, 1.7.1.2 | Mspyr1_15870 or Mspyr1_15880 or Mspyr1_15890 or Mspyr1_15900 | -
nitrite:acceptor oxidoreductase | nitrite + H2O + an oxidized electron acceptor <-> nitrate + AH2 | intracellular | 1.7.99.4 | Mspyr1_15870 or Mspyr1_15880 or Mspyr1_15890 or Mspyr1_15900 | -
nitrite:ferredoxin oxidoreductase | nitrite + 2 oxidized ferredoxin + H2O <-> 2 reduced ferredoxin + nitrate | intracellular | 1.7.7.2 | Mspyr1_15870 or Mspyr1_15880 or Mspyr1_15890 or Mspyr1_15900 | -
Ammonia:ferredoxin oxidoreductase | 7 H(+) + nitrite + 6 reduced ferredoxin <-> NH4(+) + 6 oxidized ferredoxin + 2 H2O | intracellular | 1.7.7.1 | Mspyr1_03690 or Mspyr1_03700 or Mspyr1_23450 or Mspyr1_23460 | -
Nitrite reductase (NAD(P)H) | 5 H(+) + nitrite + 3 NADPH <-> NH4(+) + 2 H2O + 3 NADP(+) | intracellular | 1.7.1.4 | Mspyr1_03690 or Mspyr1_03700 or Mspyr1_23450 or Mspyr1_23460 | -
nitrite:NADP+ oxidoreductase | H(+) + nitrate + NADPH <-> nitrite + H2O + NADP(+) | intracellular | 1.7.1.1, 1.7.1.2, 1.7.1.3 | Mspyr1_15870 or Mspyr1_15880 or Mspyr1_15890 or Mspyr1_15900 | -
ethylnitronate:oxygen 2-oxidoreductase (nitrite-forming) | H(+) + nitrite + H2O + flavin mononucleotide + acetaldehyde <-> FMNH2 + nitroethane + dioxygen | intracellular | 1.13.12.16 | Mspyr1_15550 or Mspyr1_17080 or Mspyr1_45770 | -
nitric-oxide:ferricytochrome-c oxidoreductase | H2O + nitric oxide + ferricytochrome c <-> H(+) + nitrite + ferrocytochrome c | intracellular | 1.7.2.1 | Mspyr1_28260 | -
ammonia:ferricytochrome-c oxidoreductase | 6 H(+) + nitrite + 6 ferrocytochrome c <-> NH4(+) + 2 H2O + 6 ferricytochrome c | intracellular | 1.7.2.2 | Mspyr1_03690 or Mspyr1_03700 or Mspyr1_23450 or Mspyr1_23460 | -
nitric-oxide:oxidized azurin oxidoreductase | H2O + nitric oxide + an oxidized azurin <-> H(+) + nitrite + a reduced azurin | intracellular | 1.7.2.1 | Mspyr1_28260 | -
carbonate hydro-lyase (carbon-dioxide-forming) | H(+) + bicarbonate <-> CO(2) + H2O | intracellular | 1.6.5.4, 4.2.1.1 | Mspyr1_17010 or Mspyr1_47280 | -
Cyanate C-N-lyase | H(+) + CO(2) + carbamate <-> H(+) + isocyanic acid + bicarbonate | intracellular | 4.2.1.104 | Mspyr1_14200 | -